Cofactor and Prosthetic Group Biosynthesis in Escherichia coli str. K-12 substr. MG1655
Subsystem of iteration3_140601_iDM2014 (dmccloskey/SBaaS), a genome-scale metabolic model of Escherichia coli str. K-12 substr. MG1655. It holds 37 reactions and 15 genes.

1. FAD reductase, EC 1.5.1.36, 1.5.1.37, 1.5.1.45
   Nicotinamide adenine dinucleotide - reduced + Flavin adenine dinucleotide oxidized + H+ => Flavin adenine dinucleotide reduced + Nicotinamide adenine dinucleotide  (cytoplasm)
   Genes: fre

2. isochorismate synthase, EC 5.4.4.2
   chorismate => Isochorismate  (cytoplasm)
   Genes: menF

3. COFACTOR_2
   ATP + 6 H+ + Isochorismate + 2-Oxoglutarate + all-trans-Octaprenyl diphosphate + Uroporphyrinogen III + 3 Fumarate + Fe2+ + O2 => Pyruvate + 2 Diphosphate + 2-Demethylmenaquinol 8 + 3 Succinate + Protoheme + 8 CO2 + AMP + 3 H2O  (cytoplasm)

4. COFACTOR_3_amet
   ATP + H2O + Nicotinamide adenine dinucleotide phosphate - reduced + Nicotinamide adenine dinucleotide + L-Tyrosine + Protoheme + Cob(I)alamin + Fe2+ + 4 S-Adenosyl-L-methionine + Farnesyl diphosphate + Uroporphyrinogen III + 3 L-seryl-AMP + 2-Demethylmenaquinol 8 + 3 (2,3-Dihydroxybenzoyl)adenylate => Nicotinamide adenine dinucleotide - reduced + Menaquinol 8 + Enterochelin + Diphosphate + dehydroglycine + Inorganic triphosphate + Heme O + 3 S-Adenosyl-L-homocysteine + 6 AMP + Nicotinamide adenine dinucleotide phosphate + Siroheme + 5'-Deoxyadenosine + p-Cresol + L-Methionine + Adenosylcobalamin + 15 H+  (cytoplasm)

5. 5'-deoxyadenosine nuclosidase
   5'-Deoxyadenosine + H2O => 5'-deoxyribose + Adenine  (cytoplasm)
   Genes: mtn

6. THIAMIN
   dehydroglycine + 1-deoxy-D-xylulose 5-phosphate + IscS with bound sulfur + S-Adenosyl-L-methionine + Nicotinamide adenine dinucleotide phosphate - reduced + 5-amino-1-(5-phospho-D-ribosyl)imidazole + 3 ATP => 5'-Deoxyadenosine + 2 Diphosphate + carbon monoxide + IscS sulfur acceptor protein + CO2 + AMP + Thiamine diphosphate + Nicotinamide adenine dinucleotide phosphate + 2 ADP + Formate + L-Methionine + 2 H2O + H+  (cytoplasm)

7. ISC Cysteine desulfuration
   L-Cysteine + IscS sulfur acceptor protein => IscS with bound sulfur + L-Alanine  (cytoplasm)
   Genes: iscS

8. COFACTOR_11_amet
   IscS with bound sulfur + ATP + [2Fe-2S] iron-sulfur cluster + IscU scaffold protein + L-Alanine + 2 Malonyl-[acyl-carrier protein] + 3 S-Adenosyl-L-methionine + 4 Nicotinamide adenine dinucleotide phosphate - reduced + Malonyl-CoA => 2 acyl carrier protein + Phosphate + S-Adenosyl-4-methylthio-2-oxobutanoate + S-Adenosyl-L-homocysteine + IscS sulfur acceptor protein + 4 Nicotinamide adenine dinucleotide phosphate + 2 CO2 + Coenzyme A + IscU with bound [2Fe-2S] cluster + 5'-Deoxyadenosine + Methanol + Biotin + L-Methionine + H2O + ADP + 2 H+  (cytoplasm)

9. ISC [2Fe-2S] Transfer
   IscU with bound [2Fe-2S] cluster + 4 H+ => [2Fe-2S] iron-sulfur cluster + IscU scaffold protein  (cytoplasm)
   Genes: iscA and iscU

10. ISC [2Fe-2S] Synthesis
   Flavin adenine dinucleotide reduced + 2 IscS with bound sulfur + IscU scaffold protein + 2 Fe2+ => Flavin adenine dinucleotide oxidized + IscU with bound [2Fe-2S] cluster + 2 IscS sulfur acceptor protein + 6 H+  (cytoplasm)
   Genes: cyaY and iscS and iscU

11. COFACTOR_4
   2 IscS with bound sulfur + 2 Flavin adenine dinucleotide reduced + IscU with bound [2Fe-2S] cluster + 2 Fe2+ => 2 Flavin adenine dinucleotide oxidized + [4Fe-4S] iron-sulfur cluster + IscU scaffold protein + 2 IscS sulfur acceptor protein  (cytoplasm)

12. COFACTOR_8_amet
   2 S-Adenosyl-L-methionine + [4Fe-4S] iron-sulfur cluster + Nicotinamide adenine dinucleotide + Octanoyl-ACP (n-C8:0ACP) + 2 H+ => Nicotinamide adenine dinucleotide - reduced + acyl carrier protein + lipoate (protein bound) + 2 5'-Deoxyadenosine + [2Fe-2S] iron-sulfur cluster + 2 L-Methionine + 2 Fe2+  (cytoplasm)

13. MOLYBDOPTERIN_3
   Nicotinamide adenine dinucleotide - reduced + IscS with bound sulfur + MoaD Protein with carboxylate + H+ + ATP => Diphosphate + AMP + Nicotinamide adenine dinucleotide + MoaD Protein with thiocarboxylate + IscS sulfur acceptor protein  (cytoplasm)

14. MOLYBDOPTERIN_1
   Cu2+ + GTP + H2O + 2 MoaD Protein with thiocarboxylate + ATP => 2 Diphosphate + adenylated molybdopterin + 4 H+ + 2 MoaD Protein with carboxylate  (cytoplasm)

15. molybdenum cofactor synthase
   Molybdate + adenylated molybdopterin + 2 H+ => Cu2+ + molybdenum cofactor + AMP + H2O  (cytoplasm)
   Genes: moeA

16. COFACTOR_5
   molybdenum cofactor + 2 GTP + 2 H+ + adenylated molybdopterin => Cu2+ + bis-molybdopterin guanine dinucleotide + AMP + 2 Diphosphate  (cytoplasm)

17. MOLYBDOPTERIN_2
   2 molybdenum cofactor + GTP + CTP + 2 H+ => molybdopterin guanine dinucleotide + 2 Diphosphate + molybdopterin cytosine dinucleotide  (cytoplasm)

18. 1-deoxy-D-xylulose 5-phosphate synthase, EC 2.2.1.7
   H+ + Pyruvate + Glyceraldehyde 3-phosphate => CO2 + 1-deoxy-D-xylulose 5-phosphate  (cytoplasm)
   Genes: dxs

19. COFACTOR_7
   CTP + 1-deoxy-D-xylulose 5-phosphate + Nicotinamide adenine dinucleotide phosphate - reduced + 2 Flavodoxin reduced + ATP + 2 H+ => Diphosphate + Nicotinamide adenine dinucleotide phosphate + 2 flavodoxin semi oxidized + 1-hydroxy-2-methyl-2-(E)-butenyl 4-diphosphate + H2O + CMP + ADP  (cytoplasm)

20. 1-hydroxy-2-methyl-2-(E)-butenyl 4-diphosphate reductase (ipdp), EC 1.17.1.2
   Nicotinamide adenine dinucleotide - reduced + 1-hydroxy-2-methyl-2-(E)-butenyl 4-diphosphate + H+ => Isopentenyl diphosphate + H2O + Nicotinamide adenine dinucleotide  (cytoplasm)
   Genes: ispH

21. Octaprenyl pyrophosphate synthase, EC 2.5.1.90
   5 Isopentenyl diphosphate + Farnesyl diphosphate => all-trans-Octaprenyl diphosphate + 5 Diphosphate  (cytoplasm)
   Genes: ispB

22. COFACTOR_9_amet
   1.5 O2 + all-trans-Octaprenyl diphosphate + 3 S-Adenosyl-L-methionine + chorismate => CO2 + Pyruvate + Ubiquinol-8 + Diphosphate + 3 S-Adenosyl-L-homocysteine + 2 H+  (cytoplasm)

23. Undecaprenyl diphosphate synthase, EC 2.5.1, 2.5.1.31, 2.5.1.
   Farnesyl diphosphate + 8 Isopentenyl diphosphate => 8 Diphosphate + Undecaprenyl diphosphate  (cytoplasm)
   Genes: ispU

24. COFACTOR_6
   Nicotinamide adenine dinucleotide - reduced + 1-hydroxy-2-methyl-2-(E)-butenyl 4-diphosphate + 2 Isopentenyl diphosphate + H+ => Farnesyl diphosphate + H2O + Nicotinamide adenine dinucleotide + 2 Diphosphate  (cytoplasm)

25. VITB6
   1-deoxy-D-xylulose 5-phosphate + D-Erythrose 4-phosphate + L-Glutamate + 4 Nicotinamide adenine dinucleotide => 4 Nicotinamide adenine dinucleotide - reduced + Pyridoxal 5'-phosphate + Phosphate + H2O + 2-Oxoglutarate + CO2 + 5 H+  (cytoplasm)

26. COFACTOR_10
   4 Porphobilinogen + L-Serine + H2O + Isochorismate + Nicotinamide adenine dinucleotide + H+ + 2 ATP => Nicotinamide adenine dinucleotide - reduced + Pyruvate + 2 Diphosphate + L-seryl-AMP + (2,3-Dihydroxybenzoyl)adenylate + Uroporphyrinogen III + 4 Ammonium  (cytoplasm)

27. NADP phosphatase, EC 3.1.3.-, 3.1.3.1, 3.1.3.2
   Nicotinamide adenine dinucleotide phosphate + H2O => Phosphate + Nicotinamide adenine dinucleotide  (cytoplasm)

28. GTHSYN
   L-Cysteine + Glycine + L-Glutamate + 2 ATP => Reduced glutathione + 2 Phosphate + 2 ADP + 2 H+  (cytoplasm)

29. COFACTOR_1
   L-Glutamate + ATP + Nicotinamide adenine dinucleotide phosphate - reduced + H+ => 5-Amino-4-oxopentanoate + Diphosphate + Nicotinamide adenine dinucleotide phosphate + AMP  (cytoplasm)

30. porphobilinogen synthase, EC 4.2.1.24
   2 5-Amino-4-oxopentanoate => Porphobilinogen + H+ + 2 H2O  (cytoplasm)
   Genes: hemB

31. COASYN
   CTP + 3-Methyl-2-oxobutanoate + L-Aspartate + L-Cysteine + Nicotinamide adenine dinucleotide phosphate - reduced + H2O + 5,10-Methylenetetrahydrofolate + 4 ATP => 2 CO2 + 3 Diphosphate + CMP + 5,6,7,8-Tetrahydrofolate + Coenzyme A + AMP + Nicotinamide adenine dinucleotide phosphate + 2 ADP  (cytoplasm)

32. THFSYN
   L-Glutamine + chorismate + GTP + 3 H2O + 2 ATP => Pyruvate + 7,8-Dihydrofolate + 2 Phosphate + 2 Diphosphate + AMP + Formate + ADP + Glycolaldehyde + 5 H+  (cytoplasm)

33. dihydrofolate reductase, EC 1.5.1.3
   7,8-Dihydrofolate + Nicotinamide adenine dinucleotide phosphate - reduced + H+ => 5,6,7,8-Tetrahydrofolate + Nicotinamide adenine dinucleotide phosphate  (cytoplasm)
   Genes: folM or folA

34. NADSYN_aerobic
   Dihydroxyacetone phosphate + L-Aspartate + 5-Phospho-alpha-D-ribose 1-diphosphate + Ammonium + 3 ATP + O2 => CO2 + Hydrogen peroxide + 3 Diphosphate + AMP + Nicotinamide adenine dinucleotide phosphate + Phosphate + 2 H2O + ADP  (cytoplasm)

35. FADSYN_1
   GTP + 2 6,7-Dimethyl-8-(1-D-ribityl)lumazine + 5 H2O + Nicotinamide adenine dinucleotide phosphate - reduced => Phosphate + 2 4-(1-D-Ribitylamino)-5-aminouracil + Diphosphate + Nicotinamide adenine dinucleotide phosphate + Riboflavin + Ammonium + Formate  (cytoplasm)

36. FADSYN_2
   D-Ribulose 5-phosphate + 4-(1-D-Ribitylamino)-5-aminouracil => Phosphate + 6,7-Dimethyl-8-(1-D-ribityl)lumazine + 2 H2O + Formate + H+  (cytoplasm)

37. FADSYN_3
   Riboflavin + 2 ATP => Flavin adenine dinucleotide oxidized + Diphosphate + ADP  (cytoplasm)

Genes: mtn, folM, folA, dxs, fre, cyaY, iscS, iscU, iscA, menF, ispH, moeA, ispB, hemB, ispU